One subsystem of SwL1_transposed_filled_constrained (YahyaFarooqi/AntiGEM), a genome-scale metabolic model of Bacillus subtilis subsp. subtilis str. 168: 31 reactions and 26 genes.
The model file names no subsystems; reactions are grouped by the subsystem or pathway that their identifiers have in BiGG, VMH, KEGG or MetaCyc, so a group may be only a fragment of its pathway.

reaction | equation | compartment | EC | gene rule | PMID
Adenosine kinase | ADP + AMP + H+ → Adenosine + ATP | cytosol | 2.7.1.74, 2.7.1.20 | dck [BSU00140] | -
Purine-nucleoside phosphorylase (Adenosine) | Adenosine + Phosphate → Adenine + Alpha-D-Ribose 1-phosphate | cytosol | 2.4.2.1 | pupG [BSU23490] or deoD [BSU19630] | - Closed in the default model.
Adenylate kinase | AMP + ATP → 2 ADP | cytosol | 2.7.4.3 | adk [BSU01370] | -
Deoxyadenylate kinase | ATP + DAMP → ADP + DADP | cytosol | 2.7.4.11, 2.7.4.13, 2.7.4.3 | adk [BSU01370] | - Closed in the default model.
Nucleoside-diphosphate kinase (ATP:dADP) | ATP + DADP → ADP + DATP | cytosol | 2.7.4.6 | ndk [BSU22730] | -
ATP:cytidine 5'-phosphotransferase | ATP + Cytidine → ADP + CMP + H+ | cytosol | 2.7.1.48, 2.7.1.213 | udk [BSU27330] | -
Cytidylate kinase (CMP) | ATP + CMP → ADP + CDP | cytosol | 2.7.4.25, 2.7.4.14 | cmk [BSU22890] | -
Nucleoside-diphosphate kinase (ATP:CDP) | ATP + CDP → ADP + CTP | cytosol | 2.7.4.6 | ndk [BSU22730] | -
Ribonucleoside-diphosphate reductase (CDP) | CDP + Reduced thioredoxin → DCDP + H2O + Oxidized thioredoxin | cytosol | 1.17.4.1 | nrdE [BSU17380] and nrdF [BSU17390] and nrdI [BSU17370] | -
Nucleoside-diphosphate kinase (ATP:dCDP) | ATP + DCDP → ADP + DCTP | cytosol | 2.7.4.6 | ndk [BSU22730] | -
Deoxyguanylate kinase (dGMP:ATP) | ATP + DGMP → ADP + DGDP | cytosol | 2.7.4.13, 2.7.4.12, 2.7.4.8 | gmk [BSU15680] | -
Nucleoside-diphosphate kinase (ATP:dGDP) | ATP + DGDP → ADP + DGTP | cytosol | 2.7.4.6 | ndk [BSU22730] | -
Guanylate kinase (GMP:ATP) | ATP + GMP → ADP + GDP | cytosol | 2.7.4.8 | gmk [BSU15680] | -
Deoxyuridine kinase (ATP:Deoxyuridine) | ATP + Deoxyuridine → ADP + DUMP + H+ | cytosol | 2.7.1.145, 2.7.1.21 | tdk [BSU37060] | - Closed in the default model.
Thymidylate synthase | DUMP + 5,10-Methylenetetrahydrofolate → 7,8-Dihydrofolate + DTMP | cytosol | 2.1.1.45 | thyA [BSU17680] or thyB [BSU21820] | -
DTMP kinase | ATP + DTMP → ADP + DTDP | cytosol | 2.7.4.13, 2.7.4.12, 2.7.4.9 | tmk [BSU00280] | -
Nucleoside-diphosphate kinase (ATP:dTDP) | ATP + DTDP → ADP + DTTP | cytosol | 2.7.4.6 | ndk [BSU22730] | -
5'-nucleotidase (dTMP) | DTMP + H2O → Phosphate + Thymidine | cytosol | 3.1.3.35, 3.1.3.89, 3.1.3.5 | yfkN [BSU07840] | -
Thymidine phosphorylase | Phosphate + Thymidine → 2-Deoxy-D-ribose 1-phosphate + Thymine | cytosol | 2.4.2.4, 2.4.2.2 | pdp [BSU39400] | -
Purine-nucleoside phosphorylase (Deoxyguanosine) | 2-Deoxy-D-ribose 1-phosphate + Guanine → Deoxyguanosine + Phosphate | cytosol | 2.4.2.1, 2.4.2.4 | deoD [BSU19630] or pupG [BSU23490] | -
Guanine phosphoribosyltransferase | GMP + Diphosphate → Guanine + 5-Phospho-alpha-D-ribose 1-diphosphate | cytosol | 2.4.2.8, 2.4.2.7, 2.4.2.22 | hprT [BSU00680] | -
Xanthine phosphoribosyltransferase | 5-Phospho-alpha-D-ribose 1-diphosphate + Xanthine → Diphosphate + Xanthosine 5'-phosphate | cytosol | 2.4.2.8, 2.4.2.22 | xpt [BSU22070] | - Closed in the default model.
Nucleoside-diphosphate kinase (ATP:GDP) | ATP + GDP → ADP + GTP | cytosol | 2.7.4.6 | ndk [BSU22730] | -
Nucleoside-diphosphate kinase (ATP:UDP) | ATP + UDP → ADP + UTP | cytosol | 2.7.4.6 | ndk [BSU22730] | -
Nicotinate-nucleotide adenylyltransferase | ATP + H+ + Nicotinate D-ribonucleotide → Deamino-NAD+ + Diphosphate | cytosol | 2.7.7.18, 2.7.7.1 | nadD [BSU25640] | -
Ribonucleoside-diphosphate reductase (UDP) | Reduced thioredoxin + UDP → DUDP + H2O + Oxidized thioredoxin | cytosol | 1.17.4.1 | nrdE [BSU17380] and nrdF [BSU17390] and nrdI [BSU17370] | -
Hypoxanthine dehydrogenase | H2O + Hypoxanthine + NAD+ → H+ + NADH + Xanthine | cytosol | 1.17.1.4 | pucC [BSU32490] or pucE [BSU32470] or pucA [BSU32510] or pucD [BSU32480] or pucB [BSU32500] | - Closed in the default model.
UMP kinase | ATP + UMP → ADP + UDP | cytosol | 2.7.4.4, 2.7.4.22, 2.7.4.14 | cmk [BSU22890] or pyrH [BSU16510] | -
Purine-nucleoside phosphorylase (Deoxyadenosine) | Deoxyadenosine + Phosphate → 2-Deoxy-D-ribose 1-phosphate + Adenine | cytosol | 2.4.2.1 | deoD [BSU19630] or pupG [BSU23490] | - Closed in the default model.
Ribonucleoside-diphosphate reductase (ADP) | ADP + Reduced thioredoxin → DADP + H2O + Oxidized thioredoxin | cytosol | 1.17.4.1 | nrdE [BSU17380] and nrdF [BSU17390] and nrdI [BSU17370] | -
Ribonucleoside-diphosphate reductase (GDP) | GDP + Reduced thioredoxin → DGDP + H2O + Oxidized thioredoxin | cytosol | 1.17.4.1 | nrdE [BSU17380] and nrdF [BSU17390] and nrdI [BSU17370] | -

Subsystem: Nucleotide Salvage Pathway